PlantCoreMetabolism v2.0.0 (cropsinsilico/tissue-specific-FBA-models): alaninebiosynthesisII
Organism: an organism or community that the file does not name
3 reactions.

1. ALANINE-AMINOTRANSFERASE-RXN:Alanine aminotransferase, EC 2.6.1.2
   L-ALPHA-ALANINE + 2-KETOGLUTARATE ⇌ Pyruvate + L-Glutamate  (mitochondrion)

2. ALANINE-AMINOTRANSFERASE-RXN:Alanine aminotransferase, EC 2.6.1.2
   L-ALPHA-ALANINE + 2-KETOGLUTARATE ⇌ Pyruvate + L-Glutamate  (peroxisome)

3. ALANINE-AMINOTRANSFERASE-RXN:Alanine aminotransferase, EC 2.6.1.2
   L-ALPHA-ALANINE + 2-KETOGLUTARATE ⇌ Pyruvate + L-Glutamate  (cytoplasm)